A KEGG organism pathway
Organism: Carettochelys insculpta (pitted-shelled turtle) (Eukaryotes > Animals > Reptiles > Testudines)
The steps and any description are KEGG's general ones. This genome's genes are matched to them by orthology.
Only part of this genome's gene assignments is listed here. (part 11 of 13)

## Further reactions
* GM1 <=> GD1a. CMP-N-acetylneuraminate + GM1 <=> CMP + GD1a (R05942, EC 2.4.3.2). Catalysed by beta-galactoside alpha-2,3-sialyltransferase (sialyltransferase 4A): ST3GAL1; beta-galactoside alpha-2,3-sialyltransferase (sialyltransferase 4B): ST3GAL2.
* GD1a <=> GT1a. CMP-N-acetylneuraminate + GD1a <=> CMP + GT1a (R05943, EC 2.4.3.-). Catalysed by alpha-N-acetyl-neuraminate alpha-2,8-sialyltransferase (sialyltransferase 8E): ST8SIA5.
* GM2 <=> GM1. GM1 + H2O <=> GM2 + D-Galactose (R06010, EC 3.2.1.23). Catalysed by beta-galactosidase: GLB1.
* GM3 <=> GM2. GM2 + H2O <=> GM3 + N-Acetyl-D-galactosamine (R06004, EC 3.2.1.52). Catalysed by hexosaminidase: HEXB, HEXA.
* GD3 <=> GD2. UDP-N-acetyl-D-galactosamine + GD3 <=> UDP + GD2 (R05946, EC 2.4.1.92). Catalysed by (N-Acetylneuraminyl)-galactosylglucosylceramide N-acetylgalactosaminyltransferase: B4GALNT1.
* GD2 <=> GD1b. UDP-D-galactose + GD2 <=> UDP + GD1b (R05948, EC 2.4.1.62). Catalysed by ganglioside galactosyltransferase: B3GALT4.
* GD1b <=> GT1b. CMP-N-acetylneuraminate + GD1b <=> CMP + GT1b (R05949, EC 2.4.3.2). Catalysed by beta-galactoside alpha-2,3-sialyltransferase (sialyltransferase 4A): ST3GAL1; beta-galactoside alpha-2,3-sialyltransferase (sialyltransferase 4B): ST3GAL2.
* GT1b <=> GQ1b. CMP-N-acetylneuraminate + GT1b <=> CMP + GQ1b (R05950, EC 2.4.99.-). Catalysed by alpha-N-acetyl-neuraminate alpha-2,8-sialyltransferase (sialyltransferase 8E): ST8SIA5.
* GT3 <=> GT2. UDP-N-acetyl-D-galactosamine + GT3 <=> UDP + GT2 (R05952, EC 2.4.1.92). Catalysed by (N-Acetylneuraminyl)-galactosylglucosylceramide N-acetylgalactosaminyltransferase: B4GALNT1.
* GT2 <=> GT1c. UDP-D-galactose + GT2 <=> UDP + GT1c (R05953, EC 2.4.1.62). Catalysed by ganglioside galactosyltransferase: B3GALT4.
* Choline phosphate <=> Choline. Choline phosphate + H2O <=> Choline + Orthophosphate (R06871, EC 3.1.3.75). Catalysed by phosphoethanolamine/phosphocholine phosphatase: PHOSPHO1 (142002841).
* Phosphatidylethanolamine <=> Phosphatidate. Phosphatidylethanolamine + H2O <=> Ethanolamine + Phosphatidate (R02051, EC 3.1.4.4). Catalysed by phospholipase D1/2: PLD2, PLD1; phospholipase D3/4: PLD4, 142019202, PLD3.
* Phosphatidylethanolamine <=> Phosphatidylserine. Phosphatidylethanolamine + L-Serine <=> Phosphatidylserine + Ethanolamine (R07376, EC 2.7.8.29). Catalysed by phosphatidylserine synthase 2: PTDSS2 (142014800).
* CDP-diacylglycerol <=> Phosphatidylglycerophosphate. CDP-diacylglycerol + sn-Glycerol 3-phosphate <=> CMP + Phosphatidylglycerophosphate (R01801, EC 2.7.8.5). Catalysed by CDP-diacylglycerol---glycerol-3-phosphate 3-phosphatidyltransferase: PGS1 (142023460).
* CDP-diacylglycerol + Phosphatidylglycerol <=> Cardiolipin. Phosphatidylglycerol + CDP-diacylglycerol <=> Cardiolipin + CMP (R02030, EC 2.7.8.41). Catalysed by cardiolipin synthase (CMP-forming): CRLS1 (142010839).
* D-Glucose 6-phosphate <=> D-Glucose. ATP + D-Glucose <=> ADP + D-Glucose 6-phosphate (R00299, EC 2.7.1.1, 2.7.1.2). Catalysed by hexokinase: HK2, HK1, 142016089, 142021236; glucokinase: GCK.
* D-Glucose 6-phosphate <=> D-Glucose. D-Glucose 6-phosphate + H2O <=> D-Glucose + Orthophosphate (R00303, EC 3.1.3.9). Catalysed by glucose-6-phosphatase: 142002530, 142002816, 142002817, G6PC2, G6PC3.
* D-Glucose 6-phosphate <=> D-Fructose 6-phosphate (R00771, EC 5.3.1.9). Catalysed by glucose-6-phosphate isomerase: GPI.
* D-Glucose 6-phosphate <=> 1D-myo-Inositol 3-phosphate (R07324, EC 5.5.1.4). Catalysed by myo-inositol-1-phosphate synthase: ISYNA1 (142002237).
* D-Ornithine <=> 5-Amino-2-oxopentanoic acid. D-Ornithine + H2O + Oxygen <=> 5-Amino-2-oxopentanoic acid + Ammonia + Hydrogen peroxide (R02457, EC 1.4.3.3). Catalysed by D-amino-acid oxidase: DAO.
* Lactosylceramide <=> Glucosylceramide. Lactosylceramide + H2O <=> Glucosylceramide + D-Galactose (R03355, EC 3.2.1.23). Catalysed by beta-galactosidase: GLB1.
* Lactosylceramide <=> GA2. UDP-N-acetyl-D-galactosamine + Lactosylceramide <=> UDP + GA2 (R05938, EC 2.4.1.92). Catalysed by (N-Acetylneuraminyl)-galactosylglucosylceramide N-acetylgalactosaminyltransferase: B4GALNT1.
* GA2 <=> Asialo-GM1. UDP-D-galactose + GA2 <=> UDP + Asialo-GM1 (R05956, EC 2.4.1.62). Catalysed by ganglioside galactosyltransferase: B3GALT4.
* Asialo-GM1 <=> GM1b. CMP-N-acetylneuraminate + Asialo-GM1 <=> CMP + GM1b (R05957, EC 2.4.3.2). Catalysed by beta-galactoside alpha-2,3-sialyltransferase (sialyltransferase 4A): ST3GAL1; beta-galactoside alpha-2,3-sialyltransferase (sialyltransferase 4B): ST3GAL2.
* GM1b <=> GD1c. CMP-N-acetylneuraminate + GM1b <=> CMP + GD1c (R05958). Catalysed by alpha-N-acetyl-neuraminate alpha-2,8-sialyltransferase (sialyltransferase 8E): ST8SIA5.
* Lactosylceramide <=> Lactosylceramide sulfate. 3'-Phosphoadenylyl sulfate + Lactosylceramide <=> Adenosine 3',5'-bisphosphate + Lactosylceramide sulfate (R12960, EC 2.8.2.11). Catalysed by galactosylceramide sulfotransferase: 142003426, GAL3ST1.
* Lactosylceramide sulfate <=> Gangliotriaosylceramide-II3 sulfate. UDP-N-acetyl-D-galactosamine + Lactosylceramide sulfate <=> UDP + Gangliotriaosylceramide-II3 sulfate (R12962, EC 2.4.1.92). Catalysed by (N-Acetylneuraminyl)-galactosylglucosylceramide N-acetylgalactosaminyltransferase: B4GALNT1.
* Lactosylceramide sulfate <=> Gangliotriaosylceramide-II3 sulfate. Gangliotriaosylceramide-II3 sulfate + H2O <=> Lactosylceramide sulfate + N-Acetyl-D-galactosamine (R12963, EC 3.2.1.52). Catalysed by hexosaminidase: HEXB, HEXA.
* Lactosylceramide <=> Lactosylceramide sulfate. Lactosylceramide sulfate + H2O <=> Lactosylceramide + Sulfate (R12961, EC 3.1.6.8). Catalysed by arylsulfatase A: ARSA.
* Glutathione <=> Cys-Gly. Glutathione + H2O <=> Cys-Gly + L-Glutamate (R00494, EC 3.4.19.13). Catalysed by gamma-glutamyltranspeptidase / glutathione hydrolase: GGT6 (142013907), GGT7 (142022048); gamma-glutamyltranspeptidase / glutathione hydrolase / leukotriene-C4 hydrolase: GGT1 (142022840), GGT5 (142022842).
* Cys-Gly <=> Glycine + L-Cysteine. Cys-Gly + H2O <=> L-Cysteine + Glycine (R00899, EC 3.4.11.1, 3.4.11.2). Catalysed by aminopeptidase N: ANPEP (142019504); cytosol aminopeptidase: LAP3 (142011994).
* Glutathione <=> (5-L-Glutamyl)-L-amino acid. Glutathione + L-Amino acid <=> Cys-Gly + (5-L-Glutamyl)-L-amino acid (R01262, EC 2.3.2.2). Catalysed by gamma-glutamyltranspeptidase / glutathione hydrolase: GGT6, GGT7; gamma-glutamyltranspeptidase / glutathione hydrolase / leukotriene-C4 hydrolase: GGT1, GGT5.
* (5-L-Glutamyl)-L-amino acid <=> 5-Oxoproline. (5-L-Glutamyl)-L-amino acid <=> 5-Oxoproline + L-Amino acid (R03749, EC 4.3.2.9). Catalysed by gamma-glutamylcyclotransferase: GGCT.
* Glutathione <=> R-S-Glutathione. RX + Glutathione <=> Halide + R-S-Glutathione (R03522, EC 2.5.1.18). Catalysed by glutathione S-transferase: 142001899, 142001900, 142010543, 142011523, 142011525, MGST2 (142012652), GSTO1 (142015591), MGST3 (142017854), MGST1 (142018893), GSTT4 (142022571); prostaglandin-H2 D-isomerase / glutathione transferase: HPGDS (142012790); glutathione S-transferase kappa 1: GSTK1 (142017222); glutathione S-transferase P: GSTP1 (142014068); glutathione transferase: LANCL1 (142016765).
* R-S-Glutathione <=> R-S-Cysteinylglycine. R-S-Glutathione + H2O <=> R-S-Cysteinylglycine + L-Glutamate (R03916, EC 2.3.2.2). Catalysed by gamma-glutamyltranspeptidase / glutathione hydrolase: GGT6, GGT7; gamma-glutamyltranspeptidase / glutathione hydrolase / leukotriene-C4 hydrolase: GGT1, GGT5.
* R-S-Cysteinylglycine <=> S-Substituted L-cysteine. R-S-Cysteinylglycine + H2O <=> S-Substituted L-cysteine + Glycine (R04951, EC 3.4.11.1, 3.4.11.2). Catalysed by aminopeptidase N: ANPEP; cytosol aminopeptidase: LAP3.
* S-Substituted L-cysteine <=> S-Substituted N-acetyl-L-cysteine. Acetyl-CoA + S-Substituted L-cysteine <=> CoA + S-Substituted N-acetyl-L-cysteine (R04950, EC 2.3.1.80). Catalysed by N-acetyltransferase 8: 142012290, 142012291.
* Glutathione disulfide <=> Glutathione. 2 Glutathione + NADP+ <=> Glutathione disulfide + NADPH + H+ (R00115, EC 1.8.1.7). Catalysed by glutathione reductase (NADPH): GSR (142012872).
* Glutathione <=> 5-Oxoproline + Cys-Gly. Glutathione <=> Cys-Gly + 5-Oxoproline (R11861, EC 4.3.2.7). Catalysed by glutathione-specific gamma-glutamylcyclotransferase: CHAC2 (142010920), CHAC1 (142015375).
* Glutathione disulfide <=> Glutathione. Hydrogen peroxide + 2 Glutathione <=> Glutathione disulfide + 2 H2O (R00274, EC 1.11.1.9). Catalysed by glutathione peroxidase: GPX8 (142013764), GPX2 (142014065), GPX7 (142018010), GPX1 (142018935), GPX3 (142021344).
* Glutathione disulfide <=> Glutathione. Insulin + 2 Glutathione <=> Reduced insulin + Glutathione disulfide (R02824, EC 1.8.4.2). Catalysed by protein-disulfide reductase (glutathione): TXNDC12 (142017663).
* Glutathione disulfide <=> Glutathione. Lipid hydroperoxide + 2 Glutathione <=> Lipid + Glutathione disulfide + 2 H2O (R03167, EC 1.11.1.12). Catalysed by phospholipid-hydroperoxide glutathione peroxidase: GPX4 (142002426).
* Glutathione disulfide <=> Glutathione. Protein dithiol + Glutathione disulfide <=> Protein disulfide + 2 Glutathione (R03915, EC 1.8.4.2). Catalysed by protein-disulfide reductase (glutathione): TXNDC12.
* Glutathione disulfide <=> Glutathione. 2 Glutathione + ROOH <=> Glutathione disulfide + H2O + ROH (R12578, EC 1.11.1.27). Catalysed by peroxiredoxin 6: PRDX6.
* Lc4Cer <=> 3'-isoLM1. CMP-N-acetylneuraminate + Lc4Cer <=> CMP + 3'-isoLM1 (R06153, EC 2.4.3.6). Catalysed by N-acetyllactosaminide alpha-2,3-sialyltransferase (sialyltransferase 6): ST3GAL3 (142017627); beta-galactoside alpha-2,3-sialyltransferase (sialyltransferase 4C): ST3GAL4 (142001487).
* 3'-isoLM1 <=> Fuc-3'-isoLM1. GDP-L-fucose + 3'-isoLM1 <=> GDP + Fuc-3'-isoLM1 (R06165, EC 2.4.1.65). Catalysed by galactoside 3(4)-fucosyltransferase 3: 142002324, 142002328, 142002330.
* Lc4Cer <=> IV2Fuc-Lc4Cer. GDP-L-fucose + Lc4Cer <=> GDP + IV2Fuc-Lc4Cer (R06156, EC 2.4.1.69). Catalysed by galactoside 2-L-fucosyltransferase 1/2: 142024437, 142024730.
* IV2Fuc-Lc4Cer <=> IV2Fuc,III4Fuc-Lc4Cer. GDP-L-fucose + IV2Fuc-Lc4Cer <=> GDP + IV2Fuc,III4Fuc-Lc4Cer (R06163, EC 2.4.1.65). Catalysed by galactoside 3(4)-fucosyltransferase 3: 142002324, 142002328, 142002330.
* IV2Fuc-Lc4Cer <=> Type IB glycolipid. UDP-D-galactose + IV2Fuc-Lc4Cer <=> UDP + Type IB glycolipid (R06168, EC 2.4.1.37). Catalysed by histo-blood group ABO system transferase: 142004694, 142023819, 142023890.
* Type IB glycolipid <=> BLeb glycolipid. GDP-L-fucose + Type IB glycolipid <=> GDP + BLeb glycolipid (R06164, EC 2.4.1.65). Catalysed by galactoside 3(4)-fucosyltransferase 3: 142002324, 142002328, 142002330.
* Lc4Cer <=> (Gal)3 (Glc)1 (GlcNAc)1 (Cer)1. UDP-D-galactose + Lc4Cer <=> UDP + G00038 (R06169, EC 2.4.1.87). Catalysed by N-acetyllactosaminide 3-alpha-galactosyltransferase: 142024126.
* (Gal)3 (Glc)1 (GlcNAc)1 (Cer)1 <=> Type IB glycolipid. GDP-L-fucose + G00038 <=> GDP + Type IB glycolipid (R06170, EC 2.4.1.69). Catalysed by galactoside 2-L-fucosyltransferase 1/2: 142024437, 142024730.
* Paragloboside <=> nLc5Cer. UDP-N-acetyl-D-glucosamine + Paragloboside <=> UDP + nLc5Cer (R05975, EC 2.4.1.149). Catalysed by N-acetyllactosaminide beta-1,3-N-acetylglucosaminyltransferase: B3GNT2 (142010857), 142019054; beta-1,3-N-acetylglucosaminyltransferase 3: B3GNT3 (142002113); beta-1,3-N-acetylglucosaminyltransferase 4: B3GNT4 (142022597).
* nLc5Cer <=> nLc6Cer. UDP-D-galactose + nLc5Cer <=> UDP + nLc6Cer (R06033, EC 2.4.1.-). Catalysed by beta-1,4-galactosyltransferase 1: B4GALT1; beta-1,4-galactosyltransferase 3: 142003593, B4GALT3, 142016193; beta-1,4-galactosyltransferase 4: B4GALT4.
* nLc6Cer <=> (Gal)3 (Glc)1 (GlcNAc)3 (Cer)1. UDP-N-acetyl-D-glucosamine + nLc6Cer <=> UDP + G00077 (R06189, EC 2.4.1.150). Catalysed by N-acetyllactosaminide beta-1,6-N-acetylglucosaminyltransferase: 142008665.
* Paragloboside <=> IV3Gala-nLc4-Cer. UDP-D-galactose + Paragloboside <=> UDP + IV3Gala-nLc4-Cer (R05978, EC 2.4.1.87). Catalysed by N-acetyllactosaminide 3-alpha-galactosyltransferase: 142024126.
* IV3Gala-nLc4-Cer <=> Type II B antigen. GDP-L-fucose + IV3Gala-nLc4-Cer <=> GDP + Type II B antigen (R06027, EC 2.4.1.-). Catalysed by galactoside 2-L-fucosyltransferase 1/2: 142024437, 142024730.
* Type II B antigen <=> III3,IV2Fuca,IV3Gala-nLc4-Cer. Type II B antigen + GDP-L-fucose <=> III3,IV2Fuca,IV3Gala-nLc4-Cer + GDP (R13174, EC 2.4.1.65). Catalysed by galactoside 3(4)-fucosyltransferase 3: 142002324, 142002328, 142002330.
* Paragloboside <=> IV2Fuc-nLc4Cer. GDP-L-fucose + Paragloboside <=> GDP + IV2Fuc-nLc4Cer (R06024, EC 2.4.1.69). Catalysed by galactoside 2-L-fucosyltransferase 1/2: 142024437, 142024730.
* IV2Fuc-nLc4Cer <=> Type II B antigen. UDP-D-galactose + IV2Fuc-nLc4Cer <=> UDP + Type II B antigen (R06029, EC 2.4.1.37). Catalysed by histo-blood group ABO system transferase: 142004694, 142023819, 142023890.
* IV2Fuc-nLc4Cer <=> III3,IV2Fuc-nLc4Cer. GDP-L-fucose + IV2Fuc-nLc4Cer <=> GDP + III3,IV2Fuc-nLc4Cer (R06095, EC 2.4.1.152, 2.4.1.65). Catalysed by galactoside 3(4)-fucosyltransferase 3: 142002324, 142002328, 142002330; 4-galactosyl-N-acetylglucosaminide 3-alpha-L-fucosyltransferase: FUT9 (142010491).
* Paragloboside <=> III3Fuc-nLc4Cer. GDP-L-fucose + Paragloboside <=> GDP + III3Fuc-nLc4Cer (R06025, EC 2.4.1.152, 2.4.1.65). Catalysed by galactoside 3(4)-fucosyltransferase 3: 142002324, 142002328, 142002330; 4-galactosyl-N-acetylglucosaminide 3-alpha-L-fucosyltransferase: FUT9.
* Paragloboside <=> IV4Gala-nLc4-Cer. UDP-D-galactose + Paragloboside <=> UDP + IV4Gala-nLc4-Cer (R11375, EC 2.4.1.228). Catalysed by lactosylceramide 4-alpha-galactosyltransferase: A4GALT.
* Paragloboside <=> PX2. UDP-N-acetyl-D-galactosamine + Paragloboside <=> UDP + PX2 (R11378, EC 2.4.1.79). Catalysed by galactosylgalactosylglucosylceramide beta-D-acetylgalactosaminyltransferase: B3GALNT1.
* Dolichyl diphosphate <=> Dolichyl phosphate. Dolichyl diphosphate + H2O <=> Dolichyl phosphate + Orthophosphate (R01004, EC 3.6.1.43). Catalysed by dolichyldiphosphatase: DOLPP1 (142024110).
* Peptide <=> L-Proline. Peptide + H2O <=> L-Proline + Peptide (R00135, EC 3.4.11.5). Catalysed by cytosol aminopeptidase: LAP3.
* Pyridoxal <=> Pyridoxal phosphate. Pyridoxal phosphate + H2O <=> Pyridoxal + Orthophosphate (R00173, EC 3.1.3.74). Catalysed by pyridoxal phosphate phosphatase PHOSPHO2: PHOSPHO2.
* P1,P3-Bis(5'-adenosyl) triphosphate <=> ADP. P1,P3-Bis(5'-adenosyl) triphosphate + H2O <=> ADP + AMP (R00187, EC 3.6.1.29). Catalysed by bis(5'-adenosyl)-triphosphatase: FHIT (142019238); ectonucleotide pyrophosphatase/phosphodiesterase family member 4: ENPP4 (142011606).
* 4-Hydroxy-2-oxoglutarate <=> Glyoxylate. 4-Hydroxy-2-oxoglutarate <=> Pyruvate + Glyoxylate (R00470, EC 4.1.3.16). Catalysed by 4-hydroxy-2-oxoglutarate aldolase: HOGA1.
* L-Asparagine <=> L-Aspartate. L-Asparagine + H2O <=> L-Aspartate + Ammonia (R00485, EC 3.5.1.1). Catalysed by L-asparaginase / beta-aspartyl-peptidase: 142010532, ASRGL1 (142011485).
* L-Asparagine <=> L-Aspartate. ATP + L-Aspartate + L-Glutamine + H2O <=> AMP + Diphosphate + L-Asparagine + L-Glutamate (R00578, EC 6.3.5.4). Catalysed by asparagine synthase (glutamine-hydrolysing): ASNS (142008879).
* ITP <=> IDP. ITP + H2O <=> IDP + Orthophosphate (R00719, EC 3.6.1.5). Catalysed by apyrase: ENTPD3, ENTPD1, 142023813, ENTPD8.
* IDP <=> IMP. IDP + H2O <=> IMP + Orthophosphate (R00961, EC 3.6.1.5, 3.6.1.6, 3.6.1.64). Catalysed by apyrase: ENTPD3, ENTPD1, 142023813, ENTPD8; ectonucleoside triphosphate diphosphohydrolase 5/6: ENTPD6, ENTPD5; soluble calcium-activated nucleotidase 1: CANT1; ectonucleoside triphosphate diphosphohydrolase 4: ENTPD4; U8 snoRNA-decapping enzyme: 142024470.
* ITP <=> IMP. ITP + H2O <=> IMP + Diphosphate (R00720, EC 3.6.1.66). Catalysed by XTP/dITP diphosphohydrolase: ITPA.
* ITP <=> IDP. ATP + IDP <=> ADP + ITP (R00722, EC 2.7.4.6). Catalysed by nucleoside-diphosphate kinase: NME6, NME7, NME4, NME3, 142023544, 142023545; adenylate/nucleoside-diphosphate kinase: AK9.
* Ethanol <=> Acetaldehyde. Ethanol + NADP+ <=> Acetaldehyde + NADPH + H+ (R00746, EC 1.1.1.2). Catalysed by alcohol dehydrogenase (NADP+): AKR1A1.
* Ethanol <=> Acetaldehyde. Ethanol + NAD+ <=> Acetaldehyde + NADH + H+ (R00754, EC 1.1.1.1). Catalysed by S-(hydroxymethyl)glutathione dehydrogenase / alcohol dehydrogenase: 142012779; alcohol dehydrogenase 1/7: 142012776; alcohol dehydrogenase 4: 142012775.
* D-Sorbitol <=> D-Fructose. D-Sorbitol + NAD+ <=> D-Fructose + NADH + H+ (R00875, EC 1.1.1.14). Catalysed by L-iditol 2-dehydrogenase: SORD.
* beta-Alanyl-L-arginine <=> beta-Alanine. ATP + L-Arginine + beta-Alanine <=> ADP + Orthophosphate + beta-Alanyl-L-arginine (R00912, EC 6.3.2.11). Catalysed by carnosine synthase: CARNS1.
* P1,P4-Bis(5'-uridyl) tetraphosphate <=> UTP. P1,P4-Bis(5'-uridyl) tetraphosphate + H2O <=> UTP + UMP (R00969, EC 3.6.1.17). Catalysed by bis(5'-nucleosidyl)-tetraphosphatase: NUDT2.
* Dolichyl phosphate D-mannose <=> GDP-mannose + Dolichyl phosphate. GDP-mannose + Dolichyl phosphate <=> GDP + Dolichyl phosphate D-mannose (R01009, EC 2.4.1.83). Catalysed by dolichol-phosphate mannosyltransferase: DPM1 (142021970); dolichol phosphate-mannose biosynthesis regulatory protein: DPM2; dolichol-phosphate mannosyltransferase subunit 3: DPM3 (142003831).
* D-Ribose <=> D-Ribose 5-phosphate. ATP + D-Ribose <=> ADP + D-Ribose 5-phosphate (R01051, EC 2.7.1.15). Catalysed by ribokinase: RBKS (142011030).
* ADP-ribose <=> D-Ribose 5-phosphate. ADP-ribose + H2O <=> AMP + D-Ribose 5-phosphate (R01054, EC 3.6.1.13, 3.6.1.53). Catalysed by manganese-dependent ADP-ribose/CDP-alcohol diphosphatase: ADPRM (142023413); ADP-ribose diphosphatase / 8-oxo-dGDP phosphatase / ADP-D-ribose pyrophosphorylase: NUDT5 (142025314); ADP-ribose diphosphatase: NUDT9 (142012805).
* Histamine <=> L-Histidine. L-Histidine <=> Histamine + CO2 (R01167, EC 4.1.1.22). Catalysed by histidine decarboxylase: HDC (142019467).
* P1,P4-Bis(5'-guanosyl) tetraphosphate <=> GTP. P1,P4-Bis(5'-guanosyl) tetraphosphate + H2O <=> GTP + GMP (R01232, EC 3.6.1.17). Catalysed by bis(5'-nucleosidyl)-tetraphosphatase: NUDT2.
* 2-Oxosuccinamate <=> Oxaloacetate. 2-Oxosuccinamate + H2O <=> Oxaloacetate + Ammonia (R00348, EC 3.5.1.3). Catalysed by omega-amidase: NIT2.
* Acyl-[acyl-carrier protein] <=> trans-2,3-Dehydroacyl-[acyl-carrier protein]. Acyl-[acyl-carrier protein] + NADP+ <=> trans-2,3-Dehydroacyl-[acyl-carrier protein] + NADPH + H+ (R01404, EC 1.3.1.-). Catalysed by fatty acid synthase, animal type: FASN; mitochondrial enoyl-[acyl-carrier protein] reductase / trans-2-enoyl-CoA reductase: MECR.
* D-Xylose <=> D-Xylonolactone. D-Xylose + NADP+ <=> D-Xylonolactone + NADPH + H+ (R01430, EC 1.1.1.179). Catalysed by dihydrodiol dehydrogenase / D-xylose 1-dehydrogenase (NADP): 142024488, 142025264.
* D-Xylose <=> Xylitol. Xylitol + NADP+ <=> D-Xylose + NADPH + H+ (R01431, EC 1.1.1.21). Catalysed by aldehyde reductase: 142007199, 142007200, 142019008.
* Cob(I)alamin <=> Cobamide coenzyme. ATP + Cob(I)alamin <=> Triphosphate + Cobamide coenzyme (R01492, EC 2.5.1.17). Catalysed by cob(I)alamin adenosyltransferase: MMAB.
* Deoxycytidine <=> dCMP. dCMP + H2O <=> Deoxycytidine + Orthophosphate (R01664, EC 3.1.3.5, 3.1.3.89). Catalysed by 5'-nucleotidase: NT5C1A, 142004307, NT5C1B, 142013936, 142013989, NT5C2, NT5M, NT5C; 5'-deoxynucleotidase: HDDC2; 5'-nucleotidase: NT5E.
* Deoxycytidine <=> dCMP. ATP + Deoxycytidine <=> ADP + dCMP (R01666, EC 2.7.1.74). Catalysed by deoxycitidine/deoxyadenosine/deoxyguanosine kinase: DCK.
* Butanoic acid <=> Butanoyl-CoA. ATP + Butanoic acid + CoA <=> AMP + Diphosphate + Butanoyl-CoA (R01176, EC 6.2.1.2). Catalysed by medium-chain acyl-CoA synthetase: ACSM3 (142021429), 142021525.
* Pyridoxal <=> 4-Pyridoxate. Pyridoxal + Oxygen + H2O <=> 4-Pyridoxate + Hydrogen peroxide (R01709, EC 1.2.3.1). Catalysed by aldehyde oxidase: 142017160, 142017196, 142017197.
* Pyridoxal <=> Pyridoxamine. Pyridoxamine + H2O + Oxygen <=> Pyridoxal + Ammonia + Hydrogen peroxide (R01710, EC 1.4.3.5). Catalysed by pyridoxamine 5'-phosphate oxidase: PNPO.
* Pyridoxal <=> Pyridoxine. Pyridoxine + Oxygen <=> Pyridoxal + Hydrogen peroxide (R01711, EC 1.4.3.5). Catalysed by pyridoxamine 5'-phosphate oxidase: PNPO.
* (R)-S-Lactoylglutathione <=> (R)-Lactate. (R)-S-Lactoylglutathione + H2O <=> Glutathione + (R)-Lactate (R01736, EC 3.1.2.6). Catalysed by hydroxyacylglutathione hydrolase: 142021440.
* D-Sorbitol <=> alpha-D-Glucose. D-Sorbitol + NADP+ <=> alpha-D-Glucose + NADPH + H+ (R01787, EC 1.1.1.21). Catalysed by aldehyde reductase: 142007199, 142007200, 142019008.
* Sedoheptulose <=> Sedoheptulose 7-phosphate. ATP + Sedoheptulose <=> ADP + Sedoheptulose 7-phosphate (R01844, EC 2.7.1.14). Catalysed by sedoheptulokinase: SHPK (142022963).
* D-Glucosamine <=> D-Glucosamine 6-phosphate. ATP + D-Glucosamine <=> ADP + D-Glucosamine 6-phosphate (R01961, EC 2.7.1.1). Catalysed by hexokinase: HK2, HK1, 142016089, 142021236.
* Histamine <=> Imidazole-4-acetaldehyde. Histamine + Oxygen + H2O <=> Imidazole-4-acetaldehyde + Ammonia + Hydrogen peroxide (R02150, EC 1.4.3.22). Catalysed by diamine oxidase: AOC1.
* Imidazole-4-acetaldehyde <=> Imidazole-4-acetate. Imidazole-4-acetaldehyde + NAD+ + H2O <=> Imidazole-4-acetate + NADH + H+ (R04065, EC 1.2.1.3). Catalysed by aldehyde dehydrogenase (NAD+): ALDH2, 142023023, ALDH16A1; aldehyde dehydrogenase family 9 member A1: ALDH9A1; aldehyde dehydrogenase family 7 member A1: ALDH7A1.
* Histamine <=> N-Methylhistamine. S-Adenosyl-L-methionine + Histamine <=> S-Adenosyl-L-homocysteine + N-Methylhistamine (R02155, EC 2.1.1.8). Catalysed by histamine N-methyltransferase: HNMT (142016770).
* N-Methylhistamine <=> Methylimidazole acetaldehyde. N-Methylhistamine + H2O + Oxygen <=> Methylimidazole acetaldehyde + Ammonia + Hydrogen peroxide (R04674, EC 1.4.3.22, 1.4.3.4). Catalysed by monoamine oxidase: 142006889, 142013576; diamine oxidase: AOC1.
* Methylimidazole acetaldehyde <=> Methylimidazoleacetic acid. Methylimidazole acetaldehyde + NAD+ + H2O <=> Methylimidazoleacetic acid + NADH + H+ (R04996, EC 1.2.1.5). Catalysed by aldehyde dehydrogenase (NAD(P)+): 142014061, 142014893.
* 5alpha-Pregnane-3,20-dione <=> Progesterone. 5alpha-Pregnane-3,20-dione + NADP+ <=> Progesterone + NADPH + H+ (R02208, EC 1.3.1.22). Catalysed by 3-oxo-5-alpha-steroid 4-dehydrogenase 1: SRD5A1; 3-oxo-5-alpha-steroid 4-dehydrogenase 2: SRD5A2; 3-oxo-5-alpha-steroid 4-dehydrogenase 3 / polyprenol reductase: SRD5A3.
* Prostaglandin H2 <=> Prostaglandin G2. Prostaglandin H2 + Acceptor + H2O <=> Prostaglandin G2 + Reduced acceptor (R00073, EC 1.14.99.1). Catalysed by prostaglandin-endoperoxide synthase 1: PTGS1 (142024059); prostaglandin-endoperoxide synthase 2: PTGS2 (142017726).
* Prostaglandin G2 <=> Arachidonate. Arachidonate + 2 Oxygen <=> Prostaglandin G2 (R01590, EC 1.14.99.1). Catalysed by prostaglandin-endoperoxide synthase 1: PTGS1; prostaglandin-endoperoxide synthase 2: PTGS2.
* Arachidonate <=> Phosphatidylcholine. Phosphatidylcholine + H2O <=> 1-Acyl-sn-glycero-3-phosphocholine + Arachidonate (R01317, EC 3.1.1.4). Catalysed by secretory phospholipase A2: 142007038, PLA2G12B, PLA2G10, PLA2G1B, PLA2G3, PROCA1, 142025540, 142025541, 142025624, 142025625; phospholipase B1, membrane-associated: PLB1; cytosolic phospholipase A2: 142004496, 142004510, 142004679, 142004765, 142014465, 142014690, 142015378, 142015379, 142015381, 142015382, 142015383, 142015384, PLA2G4A; calcium-independent phospholipase A2: PLA2G6; HRAS-like suppressor 3: 142018760, 142019283, 142019351.
* 12(S)-HPETE <=> Hepoxilin A3 (R07039, EC 5.4.4.7). Catalysed by hydroperoxy icosatetraenoate dehydratase/isomerase: 142006094.
* 12(S)-HPETE <=> Hepoxilin B3 (R07040, EC 5.4.4.7). Catalysed by hydroperoxy icosatetraenoate dehydratase/isomerase: 142006094.
* Arachidonate <=> 14,15-EET. Arachidonate + Oxygen + NADPH + H+ <=> 14,15-EET + NADP+ + H2O (R07048, EC 1.14.14.1). Catalysed by cytochrome P450 family 2 subfamily C: 142015904, 142015906, 142015909, 142015911, 142015914; cytochrome P450 family 2 subfamily J: CYP2J2 (142017440).
* 14,15-EET <=> 14,15-DHET. 14,15-EET + H2O <=> 14,15-DHET (R07108, EC 3.3.2.10). Catalysed by soluble epoxide hydrolase / lipid-phosphate phosphatase: EPHX2.
* Arachidonate <=> 11,12-EET. Arachidonate + Oxygen + NADPH + H+ <=> 11,12-EET + NADP+ + H2O (R07050, EC 1.14.14.1). Catalysed by cytochrome P450 family 2 subfamily C: 142015904, 142015906, 142015909, 142015911, 142015914; cytochrome P450 family 2 subfamily J: CYP2J2.
* 11,12-EET <=> 11,12-DHET. 11,12-EET + H2O <=> 11,12-DHET (R07109, EC 3.3.2.10). Catalysed by soluble epoxide hydrolase / lipid-phosphate phosphatase: EPHX2.
* Arachidonate <=> 8,9-EET. Arachidonate + Oxygen + NADPH + H+ <=> 8,9-EET + NADP+ + H2O (R07051, EC 1.14.14.1). Catalysed by cytochrome P450 family 2 subfamily C: 142015904, 142015906, 142015909, 142015911, 142015914; cytochrome P450 family 2 subfamily J: CYP2J2.
* 8,9-EET <=> 8,9-DHET. 8,9-EET + H2O <=> 8,9-DHET (R07110, EC 3.3.2.10). Catalysed by soluble epoxide hydrolase / lipid-phosphate phosphatase: EPHX2.
* Arachidonate <=> 5,6-EET. Arachidonate + Oxygen + NADPH + H+ <=> 5,6-EET + NADP+ + H2O (R07052, EC 1.14.14.1). Catalysed by cytochrome P450 family 2 subfamily C: 142015904, 142015906, 142015909, 142015911, 142015914; cytochrome P450 family 2 subfamily J: CYP2J2.
* 5,6-EET <=> 5,6-DHET. 5,6-EET + H2O <=> 5,6-DHET (R07111, EC 3.3.2.10). Catalysed by soluble epoxide hydrolase / lipid-phosphate phosphatase: EPHX2.
* Prostaglandin H2 <=> Prostaglandin I2 (R02267, EC 5.3.99.4). Catalysed by prostacyclin synthase: PTGIS (142022178).
* Prostaglandin D2 <=> Prostaglandin H2. Prostaglandin H2 <=> Prostaglandin D2 (R02266, EC 5.3.99.2). Catalysed by prostaglandin-H2 D-isomerase: PTGDS (142023892); prostaglandin-H2 D-isomerase / glutathione transferase: HPGDS.
* Thromboxane A2 <=> Prostaglandin H2. Prostaglandin H2 <=> Thromboxane A2 (R02268, EC 5.3.99.5). Catalysed by thromboxane-A synthase: TBXAS1 (142007241).
* Nicotinamide-beta-riboside <=> Nicotinamide. Nicotinamide-beta-riboside + Orthophosphate <=> Nicotinamide + alpha-D-Ribose 1-phosphate (R02294, EC 2.4.2.1). Catalysed by purine-nucleoside phosphorylase: PNP.
* Nicotinamide-beta-riboside <=> Nicotinamide D-ribonucleotide. Nicotinamide D-ribonucleotide + H2O <=> Nicotinamide-beta-riboside + Orthophosphate (R02323, EC 3.1.3.5). Catalysed by 5'-nucleotidase: NT5C1A, 142004307, NT5C1B, 142013936, 142013989, NT5C2, NT5M, NT5C; 5'-nucleotidase: NT5E.
* Nicotinamide D-ribonucleotide <=> NAD+. NAD+ + H2O <=> AMP + Nicotinamide D-ribonucleotide (R00103, EC 3.6.1.22, 3.6.1.9). Catalysed by ectonucleotide pyrophosphatase/phosphodiesterase family member 1/3: ENPP1, ENPP3; NAD+ diphosphatase: NUDT12, NUDT13.
* Nicotinamide D-ribonucleotide <=> NAD+. ATP + Nicotinamide D-ribonucleotide <=> Diphosphate + NAD+ (R00137, EC 2.7.7.1, 2.7.7.18). Catalysed by nicotinamide mononucleotide adenylyltransferase: NMNAT1, NMNAT2, NMNAT3.
* Nicotinamide D-ribonucleotide <=> Nicotinamide. Nicotinamide D-ribonucleotide + Diphosphate <=> Nicotinamide + 5-Phospho-alpha-D-ribose 1-diphosphate (R01271, EC 2.4.2.12). Catalysed by nicotinamide phosphoribosyltransferase: NAMPT (142024519).
* Nicotinamide-beta-riboside <=> Nicotinamide D-ribonucleotide. ATP + Nicotinamide-beta-riboside <=> ADP + Nicotinamide D-ribonucleotide (R02324, EC 2.7.1.22). Catalysed by nicotinamide/nicotinate riboside kinase: NMRK2, NMRK1, 142019519.
* Bilirubin <=> Bilirubin beta-diglucuronide. 2 UDP-glucuronate + Bilirubin <=> 2 UDP + Bilirubin beta-diglucuronide (R02389, EC 2.4.1.17). Catalysed by glucuronosyltransferase: 142012883, 142017049.
* Bilirubin <=> Biliverdin. Bilirubin + NAD+ <=> Biliverdin + NADH + H+ (R02391, EC 1.3.1.24). Catalysed by biliverdin reductase: BLVRA (142009682); biliverdin reductase / flavin reductase: BLVRB (142024394).
* Bilirubin <=> Biliverdin. Bilirubin + NADP+ <=> Biliverdin + NADPH + H+ (R02393, EC 1.3.1.24). Catalysed by biliverdin reductase: BLVRA; biliverdin reductase / flavin reductase: BLVRB.
* Cysteamine <=> Hypotaurine. Cysteamine + Oxygen <=> Hypotaurine (R02467, EC 1.13.11.19). Catalysed by cysteamine dioxygenase: ADO (142016066).
* Deoxycytidine <=> Deoxyuridine. Deoxycytidine + H2O <=> Deoxyuridine + Ammonia (R02485, EC 3.5.4.5). Catalysed by cytidine deaminase: CDA; cytidine deaminase: CDADC1.
* Deoxyuridine <=> dUMP. ATP + Deoxyuridine <=> ADP + dUMP (R02099, EC 2.7.1.21). Catalysed by thymidine kinase: TK2, TK1.
* Deoxyuridine <=> dUMP. dUMP + H2O <=> Deoxyuridine + Orthophosphate (R02102, EC 3.1.3.5, 3.1.3.89). Catalysed by 5'-nucleotidase: NT5C1A, 142004307, NT5C1B, 142013936, 142013989, NT5C2, NT5M, NT5C; 5'-deoxynucleotidase: HDDC2; 5'-nucleotidase: NT5E.
* Deoxyuridine <=> Uracil. Deoxyuridine + Orthophosphate <=> Uracil + 2-Deoxy-D-ribose 1-phosphate (R02484, EC 2.4.2.3, 2.4.2.4, 2.4.2.1). Catalysed by uridine phosphorylase: UPP1, UPP2; thymidine phosphorylase: TYMP; purine-nucleoside phosphorylase: PNP.
* (R)-Lactaldehyde <=> Methylglyoxal. (R)-Lactaldehyde + NAD+ <=> Methylglyoxal + NADH + H+ (R02527, EC 1.1.1.79). Catalysed by glyoxylate/hydroxypyruvate reductase: 142012977, GRHPR.
* (R)-S-Lactoylglutathione <=> Methylglyoxal. (R)-S-Lactoylglutathione <=> Glutathione + Methylglyoxal (R02530, EC 4.4.1.5). Catalysed by lactoylglutathione lyase: GLO1 (142011023).
* Prostaglandin F2alpha <=> Prostaglandin E2. Prostaglandin F2alpha + NADP+ <=> Prostaglandin E2 + NADPH + H+ (R02581, EC 1.1.1.184, 1.1.1.189). Catalysed by carbonyl reductase 1: 142006921, 142014203.
* Prostaglandin E2 <=> Prostaglandin H2. Prostaglandin H2 <=> Prostaglandin E2 (R02265, EC 5.3.99.3). Catalysed by microsomal prostaglandin-E synthase 2: PTGES2 (142024008); microsomal prostaglandin-E synthase 1: PTGES (142023789); cytosolic prostaglandin-E synthase: PTGES3 (142003063).
* N-Trimethyl-2-aminoethylphosphonate <=> CMP-N-trimethyl-2-aminoethylphosphonate. CTP + N-Trimethyl-2-aminoethylphosphonate <=> Diphosphate + CMP-N-trimethyl-2-aminoethylphosphonate (R02590, EC 2.7.7.15). Catalysed by choline-phosphate cytidylyltransferase: PCYT1B, PCYT1A.

The pathway described above: Metabolic pathways - Carettochelys insculpta (pitted-shelled turtle)
KEGG pathway ciz01100
